The Consensus Genome-Scale Metabolic Model of Yeast (hongzhonglu/digital_cell_course): Ubiquinone and other terpenoid-quinone biosynthesis
Organism: Saccharomyces cerevisiae S288C
6 reactions and 7 genes.

- 4-hydroxybenzoyl-CoA + H2O -> 4-hydroxybenzoate + CoA + H+ in the mitochondrion. 4-hydroxybenzoate formation, no gene assigned. PMID 11583838.
- 4-hydroxybenzoate + hexaprenyl diphosphate -> 3-hexaprenyl-4-hydroxybenzoic acid + diphosphate in the mitochondrion. hydroxybenzoate octaprenyltransferase (EC 2.5.1.39), encoded by COQ2 [YNR041C].
- geranylgeranyl diphosphate + isopentenyl diphosphate -> diphosphate + pentaprenyl diphosphate in the cytoplasm. geranylgeranyltranstransferase, no gene assigned. PMID 15792955.
- 2-hexaprenyl-6-methoxy-3-methyl-1,4-benzoquinone + H+ + NADH + oxygen -> 2-hexaprenyl-5-hydroxy-6-methoxy-3-methyl-1,4-benzoquinone + H2O + NAD in the mitochondrion. quinone oxidoreductase (EC 1.14.13.-, 2.1.1.114, 2.1.1.201, 2.1.1.64, 2.7.-.-), encoded by COQ4 [YDR204W] and COQ6 [YGR255C] and COQ9 [YLR201C] and COQ5 [YML110C] and COQ3 [YOL096C] and CAT5 [YOR125C].
- 2-hexaprenyl-5-hydroxy-6-methoxy-3-methyl-1,4-benzoquinone + H+ + S-adenosyl-L-methionine -> S-adenosyl-L-homocysteine + ubiquinol-6 in the mitochondrion. hexaprenyldihydroxybenzoate methyltransferase (EC 1.14.13.-, 2.1.1.114, 2.1.1.201, 2.1.1.64, 2.7.-.-), encoded by COQ4 [YDR204W] and COQ6 [YGR255C] and COQ9 [YLR201C] and COQ5 [YML110C] and COQ3 [YOL096C] and CAT5 [YOR125C].
- chorismate -> 4-hydroxybenzoate + pyruvate in the cytoplasm. chorismate pyruvate lyase, no gene assigned.